A KEGG organism pathway
Organism: Aggregatibacter aphrophilus W10433 (Prokaryotes > Bacteria > other Gammaproteobacteria > Aggregatibacter) (part 6 of 6)
Projected from a reference pathway through KEGG orthologs, so not all of it need apply to this organism.

[Further reactions]
  myo-Inositol 4-phosphate <=> myo-Inositol. myo-Inositol 4-phosphate + H2O <=> myo-Inositol + Orthophosphate (R01186, EC 3.1.3.25). Catalysed by myo-inositol-1(or 4)-monophosphatase: ADJ80_09915.
  3,4-Dihydroxymandelaldehyde <=> 3,4-Dihydroxyphenylethyleneglycol. 3,4-Dihydroxyphenylethyleneglycol + NAD+ <=> 3,4-Dihydroxymandelaldehyde + NADH + H+ (R04880, EC 1.1.1.1). Catalysed by acetaldehyde dehydrogenase / alcohol dehydrogenase: ADJ80_10465.
  L-Glutamate 5-semialdehyde <=> L-Glutamate. L-Glutamate 5-semialdehyde + NAD+ + H2O <=> L-Glutamate + NADH + H+ (R00245, EC 1.2.1.88). Catalysed by RHH-type transcriptional regulator, proline utilization regulon repressor / proline dehydrogenase / delta 1-pyrroline-5-carboxylate dehydrogenase: ADJ80_10415.
  3'-Phosphoadenylyl sulfate <=> Adenylyl sulfate. 3'-Phosphoadenylyl sulfate + H2O <=> Adenylyl sulfate + Orthophosphate (R00508, EC 3.1.3.7). Catalysed by 3'(2'), 5'-bisphosphate nucleotidase: ADJ80_03055.
  UDP-L-arabinose <=> UDP-L-arabinofuranose (R09009, EC 5.4.99.9). Catalysed by UDP-galactopyranose mutase: ADJ80_07430.
  Lactose <=> alpha-D-Glucose + D-Galactose. Lactose + H2O <=> alpha-D-Glucose + D-Galactose (R01678, EC 3.2.1.23). Catalysed by beta-galactosidase: ADJ80_08875.
  Raffinose <=> Melibiose. Raffinose + H2O <=> Melibiose + D-Fructose (R02410, EC 3.2.1.26). Catalysed by beta-fructofuranosidase: ADJ80_08935.
  Stachyose <=> D-Gal alpha 1->6D-Gal alpha 1->6D-Glucose. Stachyose + H2O <=> D-Gal alpha 1->6D-Gal alpha 1->6D-Glucose + D-Fructose (R03635, EC 3.2.1.26). Catalysed by beta-fructofuranosidase: ADJ80_08935.
  sn-Glycerol 3-phosphate <=> Glycerone phosphate. sn-Glycerol 3-phosphate + NAD+ <=> Glycerone phosphate + NADH + H+ (R00842, EC 1.1.1.94). Catalysed by glycerol-3-phosphate dehydrogenase (NAD(P)+): ADJ80_02545.
  sn-Glycerol 3-phosphate <=> Glycerone phosphate. sn-Glycerol 3-phosphate + NADP+ <=> Glycerone phosphate + NADPH + H+ (R00844, EC 1.1.1.94). Catalysed by glycerol-3-phosphate dehydrogenase (NAD(P)+): ADJ80_02545.
  sn-Glycerol 3-phosphate <=> Glycerol. ATP + Glycerol <=> ADP + sn-Glycerol 3-phosphate (R00847, EC 2.7.1.30). Catalysed by glycerol kinase: glpK (ADJ80_07780).
  sn-Glycerol 3-phosphate <=> Glycerone phosphate. sn-Glycerol 3-phosphate + FAD <=> Glycerone phosphate + FADH2 (R00848, EC 1.1.5.3). Catalysed by glycerol-3-phosphate dehydrogenase: ADJ80_07790.
  sn-Glycerol 3-phosphate <=> 1-Acyl-sn-glycerol 3-phosphate. Acyl phosphate + sn-Glycerol 3-phosphate <=> 1-Acyl-sn-glycerol 3-phosphate + Orthophosphate (R12241, EC 2.3.1.275). Catalysed by acyl phosphate:glycerol-3-phosphate acyltransferase: ADJ80_04455.
  1,2-Diacyl-sn-glycerol <=> Phosphatidate. ATP + 1,2-Diacyl-sn-glycerol <=> ADP + Phosphatidate (R02240, EC 2.7.1.107). Catalysed by diacylglycerol kinase (ATP): ADJ80_01005.
  N-Acetyl-D-glucosamine 6-phosphate <=> D-Glucosamine 6-phosphate. N-Acetyl-D-glucosamine 6-phosphate + H2O <=> D-Glucosamine 6-phosphate + Acetate (R02059, EC 3.5.1.25). Catalysed by N-acetylglucosamine-6-phosphate deacetylase: nagA (ADJ80_07015).
  N-Acetyl-D-glucosamine 6-phosphate <=> N-Acetyl-D-mannosamine 6-phosphate (R02087, EC 5.1.3.9). Catalysed by N-acylglucosamine-6-phosphate 2-epimerase: ADJ80_06990.
  N-Acetyl-D-glucosamine 6-phosphate <=> N-Acetylmuramic acid 6-phosphate. (R)-Lactate + N-Acetyl-D-glucosamine 6-phosphate <=> N-Acetylmuramic acid 6-phosphate + H2O (R08555, EC 4.2.1.126). Catalysed by N-acetylmuramic acid 6-phosphate etherase: ADJ80_02105.
  Ethylene glycol <=> Glycolaldehyde. Ethylene glycol + NAD+ <=> Glycolaldehyde + NADH + H+ (R01781, EC 1.1.1.77). Catalysed by lactaldehyde reductase: ADJ80_04660.
  Globotriaosylceramide <=> Globoside. H2O + Globoside <=> N-Acetyl-D-galactosamine + Globotriaosylceramide (R05963, EC 3.2.1.52). Catalysed by hexosaminidase: ADJ80_06490.
  GM3 <=> GM2. GM2 + H2O <=> GM3 + N-Acetyl-D-galactosamine (R06004, EC 3.2.1.52). Catalysed by hexosaminidase: ADJ80_06490.
  CDP-diacylglycerol <=> Phosphatidylglycerophosphate. CDP-diacylglycerol + sn-Glycerol 3-phosphate <=> CMP + Phosphatidylglycerophosphate (R01801, EC 2.7.8.5). Catalysed by CDP-diacylglycerol---glycerol-3-phosphate 3-phosphatidyltransferase: ADJ80_00420, ADJ80_09145.
  Phosphatidylglycerophosphate <=> Phosphatidylglycerol. Phosphatidylglycerophosphate + H2O <=> Phosphatidylglycerol + Orthophosphate (R02029, EC 3.1.3.27). Catalysed by phosphatidylglycerophosphatase A: ADJ80_07660; phosphatidylglycerophosphatase B: ADJ80_07380.
  Cardiolipin <=> Phosphatidylglycerol. 2 Phosphatidylglycerol <=> Cardiolipin + Glycerol (R07390, EC 2.7.8.-). Catalysed by cardiolipin synthase A/B: cls (ADJ80_07880).
  D-Glucose 6-phosphate <=> D-Fructose 6-phosphate (R00771, EC 5.3.1.9). Catalysed by glucose-6-phosphate isomerase: ADJ80_07640.
  Lactosylceramide <=> Glucosylceramide. Lactosylceramide + H2O <=> Glucosylceramide + D-Galactose (R03355, EC 3.2.1.23). Catalysed by beta-galactosidase: ADJ80_08875.
  Lactosylceramide sulfate <=> Gangliotriaosylceramide-II3 sulfate. Gangliotriaosylceramide-II3 sulfate + H2O <=> Lactosylceramide sulfate + N-Acetyl-D-galactosamine (R12963, EC 3.2.1.52). Catalysed by hexosaminidase: ADJ80_06490.
  Glutathione <=> Cys-Gly. Glutathione + H2O <=> Cys-Gly + L-Glutamate (R00494, EC 3.4.19.13). Catalysed by gamma-glutamyltranspeptidase / glutathione hydrolase: ggt (ADJ80_06640).
  Cys-Gly <=> Glycine + L-Cysteine. Cys-Gly + H2O <=> L-Cysteine + Glycine (R00899, EC 3.4.11.1, 3.4.11.2, 3.4.11.23, 3.4.13.-). Catalysed by leucyl aminopeptidase: ADJ80_06065; aminopeptidase N: pepN (ADJ80_08080); dipeptidase D: ADJ80_02750; PepB aminopeptidase: ADJ80_05760.
  Glutathione <=> (5-L-Glutamyl)-L-amino acid. Glutathione + L-Amino acid <=> Cys-Gly + (5-L-Glutamyl)-L-amino acid (R01262, EC 2.3.2.2). Catalysed by gamma-glutamyltranspeptidase / glutathione hydrolase: ggt.
  Glutathione <=> R-S-Glutathione. RX + Glutathione <=> Halide + R-S-Glutathione (R03522, EC 2.5.1.18). Catalysed by glutathione S-transferase: ADJ80_08930.
  R-S-Glutathione <=> R-S-Cysteinylglycine. R-S-Glutathione + H2O <=> R-S-Cysteinylglycine + L-Glutamate (R03916, EC 2.3.2.2). Catalysed by gamma-glutamyltranspeptidase / glutathione hydrolase: ggt.
  R-S-Cysteinylglycine <=> S-Substituted L-cysteine. R-S-Cysteinylglycine + H2O <=> S-Substituted L-cysteine + Glycine (R04951, EC 3.4.11.1, 3.4.11.2, 3.4.11.23, 3.4.13.-). Catalysed by leucyl aminopeptidase: ADJ80_06065; aminopeptidase N: pepN; dipeptidase D: ADJ80_02750; PepB aminopeptidase: ADJ80_05760.
  Glutathione disulfide <=> Glutathione. 2 Glutathione + NADP+ <=> Glutathione disulfide + NADPH + H+ (R00115, EC 1.8.1.7). Catalysed by glutathione reductase (NADPH): ADJ80_03715.
  Glutathione disulfide <=> Glutathione. 2 Glutathione + ROOH <=> Glutathione disulfide + H2O + ROH (R12578, EC 1.11.1.27). Catalysed by glutathione-dependent peroxiredoxin: ADJ80_02685.
  L-Fucose <=> L-Fuculose (R03163, EC 5.3.1.25, 5.3.1.3). Catalysed by L-fucose/D-arabinose isomerase: fucI (ADJ80_04685).
  L-Fuculose <=> L-Fuculose 1-phosphate. ATP + L-Fuculose <=> ADP + L-Fuculose 1-phosphate (R03241, EC 2.7.1.51). Catalysed by L-fuculokinase: ADJ80_04680.
  L-Fuculose 1-phosphate <=> Glycerone phosphate. L-Fuculose 1-phosphate <=> Glycerone phosphate + (S)-Lactaldehyde (R02262, EC 4.1.2.17). Catalysed by L-fuculose-phosphate aldolase: ADJ80_04670.
  4-Hydroxy-2-oxoglutarate <=> Glyoxylate. 4-Hydroxy-2-oxoglutarate <=> Pyruvate + Glyoxylate (R00470, EC 4.1.3.42). Catalysed by 2-dehydro-3-deoxyphosphogluconate aldolase / (4S)-4-hydroxy-2-oxoglutarate aldolase: ADJ80_04645.
  L-Asparagine <=> L-Aspartate. ATP + L-Aspartate + Ammonia <=> AMP + Diphosphate + L-Asparagine (R00483, EC 6.3.1.1). Catalysed by aspartate--ammonia ligase: ADJ80_03375.
  L-Asparagine <=> L-Aspartate. L-Asparagine + H2O <=> L-Aspartate + Ammonia (R00485, EC 3.5.1.1). Catalysed by L-asparaginase: ADJ80_04570.
  ITP <=> IMP. ITP + H2O <=> IMP + Diphosphate (R00720, EC 3.6.1.66). Catalysed by XTP/dITP diphosphohydrolase: ADJ80_04415; nucleoside triphosphate diphosphatase: ADJ80_01705.
  ITP <=> IDP. ATP + IDP <=> ADP + ITP (R00722, EC 2.7.4.6). Catalysed by nucleoside-diphosphate kinase: ADJ80_05765.
  Ethanol <=> Acetaldehyde. Ethanol + NAD+ <=> Acetaldehyde + NADH + H+ (R00754, EC 1.1.1.1). Catalysed by acetaldehyde dehydrogenase / alcohol dehydrogenase: ADJ80_10465.
  D-Ribose <=> D-Ribose 5-phosphate. ATP + D-Ribose <=> ADP + D-Ribose 5-phosphate (R01051, EC 2.7.1.15). Catalysed by ribokinase: ADJ80_04945.
  ADP-ribose <=> D-Ribose 5-phosphate. ADP-ribose + H2O <=> AMP + D-Ribose 5-phosphate (R01054, EC 3.6.1.13, 3.6.1.-). Catalysed by ADP-ribose diphosphatase: nudF (ADJ80_05630); ADP compounds hydrolase: ADJ80_03030.
  Butanal <=> Butanoyl-CoA. Butanal + CoA + NAD+ <=> Butanoyl-CoA + NADH + H+ (R01172, EC 1.2.1.10). Catalysed by acetaldehyde dehydrogenase / alcohol dehydrogenase: ADJ80_10465.
  O-Acetyl-L-homoserine <=> L-Homocysteine. O-Acetyl-L-homoserine + Hydrogen sulfide <=> L-Homocysteine + Acetate (R01287, EC 2.5.1.49). Catalysed by O-acetylhomoserine (thiol)-lyase: ADJ80_02125.
  Acyl-[acyl-carrier protein] <=> trans-2,3-Dehydroacyl-[acyl-carrier protein]. Acyl-[acyl-carrier protein] + NADP+ <=> trans-2,3-Dehydroacyl-[acyl-carrier protein] + NADPH + H+ (R01404, EC 1.3.1.10). Catalysed by enoyl-[acyl-carrier protein] reductase I: ADJ80_06470.
  Deoxycytidine <=> dCMP. dCMP + H2O <=> Deoxycytidine + Orthophosphate (R01664, EC 3.1.3.5, 3.1.3.89). Catalysed by 5'/3'-nucleotidase: ADJ80_02400; 5'-deoxynucleotidase: ADJ80_09420; 5'-nucleotidase / UDP-sugar diphosphatase: ushA.
  Pyridoxal <=> Pyridoxamine. Pyridoxamine + H2O + Oxygen <=> Pyridoxal + Ammonia + Hydrogen peroxide (R01710, EC 1.4.3.5). Catalysed by pyridoxamine 5'-phosphate oxidase: ADJ80_01105.
  Pyridoxal <=> Pyridoxine. Pyridoxine + Oxygen <=> Pyridoxal + Hydrogen peroxide (R01711, EC 1.4.3.5). Catalysed by pyridoxamine 5'-phosphate oxidase: ADJ80_01105.
  (R)-S-Lactoylglutathione <=> (R)-Lactate. (R)-S-Lactoylglutathione + H2O <=> Glutathione + (R)-Lactate (R01736, EC 3.1.2.6). Catalysed by hydroxyacylglutathione hydrolase: ADJ80_06605, ADJ80_06735.
  O-Acetyl-L-homoserine <=> L-Homoserine. Acetyl-CoA + L-Homoserine <=> CoA + O-Acetyl-L-homoserine (R01776, EC 2.3.1.31). Catalysed by homoserine O-acetyltransferase/O-succinyltransferase: ADJ80_08575.
  Glutathionylspermidine <=> Spermidine + Glutathione. ATP + Glutathione + Spermidine <=> ADP + Orthophosphate + Glutathionylspermidine (R01917, EC 6.3.1.8). Catalysed by glutathionylspermidine amidase/synthetase: ADJ80_02690.
  Glutathionylspermidine <=> Spermidine + Glutathione. Glutathionylspermidine + H2O <=> Glutathione + Spermidine (R01918, EC 3.5.1.78). Catalysed by glutathionylspermidine amidase/synthetase: ADJ80_02690.
  O-Acetyl-L-homoserine <=> L-Homocysteine. O-Acetyl-L-homoserine + Thiosulfate + Thioredoxin + H+ <=> L-Homocysteine + Sulfite + Thioredoxin disulfide + Acetate (R02026). Catalysed by cystathionine gamma-synthase: ADJ80_10865; O-acetylhomoserine (thiol)-lyase: ADJ80_02125.
  Propane-1,2-diol <=> (S)-Lactaldehyde. Propane-1,2-diol + NAD+ <=> (S)-Lactaldehyde + NADH + H+ (R02257, EC 1.1.1.77). Catalysed by lactaldehyde reductase: ADJ80_04660.
  Nicotinamide-beta-riboside <=> Nicotinamide. Nicotinamide-beta-riboside + Orthophosphate <=> Nicotinamide + alpha-D-Ribose 1-phosphate (R02294, EC 2.4.2.1). Catalysed by purine-nucleoside phosphorylase: deoD.
  Nicotinamide-beta-riboside <=> Nicotinamide D-ribonucleotide. Nicotinamide D-ribonucleotide + H2O <=> Nicotinamide-beta-riboside + Orthophosphate (R02323, EC 3.1.3.5). Catalysed by 5'/3'-nucleotidase: ADJ80_02400; 5'-nucleotidase / UDP-sugar diphosphatase: ushA.
  Nicotinamide D-ribonucleotide <=> NAD+. NAD+ + H2O <=> AMP + Nicotinamide D-ribonucleotide (R00103, EC 3.6.1.22, 3.6.1.9). Catalysed by NAD+ diphosphatase: ADJ80_01805; nucleoside triphosphate diphosphatase: ADJ80_01705.
  Nicotinamide D-ribonucleotide <=> NAD+. ATP + Nicotinamide D-ribonucleotide <=> Diphosphate + NAD+ (R00137, EC 2.7.7.1). Catalysed by HTH-type transcriptional regulator, transcriptional repressor of NAD biosynthesis genes: ADJ80_01515.
  Nicotinamide-beta-riboside <=> Nicotinamide D-ribonucleotide. ATP + Nicotinamide-beta-riboside <=> ADP + Nicotinamide D-ribonucleotide (R02324, EC 2.7.1.22). Catalysed by HTH-type transcriptional regulator, transcriptional repressor of NAD biosynthesis genes: ADJ80_01515.
  Deoxycytidine <=> Deoxyuridine. Deoxycytidine + H2O <=> Deoxyuridine + Ammonia (R02485, EC 3.5.4.5). Catalysed by cytidine deaminase: ADJ80_06675.
  Deoxyuridine <=> dUMP. ATP + Deoxyuridine <=> ADP + dUMP (R02099, EC 2.7.1.21). Catalysed by thymidine kinase: ADJ80_04315.
  Deoxyuridine <=> dUMP. dUMP + H2O <=> Deoxyuridine + Orthophosphate (R02102, EC 3.1.3.5, 3.1.3.89). Catalysed by 5'/3'-nucleotidase: ADJ80_02400; 5'-deoxynucleotidase: ADJ80_09420; 5'-nucleotidase / UDP-sugar diphosphatase: ushA.
  Deoxyuridine <=> Uracil. Deoxyuridine + Orthophosphate <=> Uracil + 2-Deoxy-D-ribose 1-phosphate (R02484, EC 2.4.2.3, 2.4.2.1). Catalysed by uridine phosphorylase: ADJ80_03365; purine-nucleoside phosphorylase: deoD.
  (R)-S-Lactoylglutathione <=> Methylglyoxal. (R)-S-Lactoylglutathione <=> Glutathione + Methylglyoxal (R02530, EC 4.4.1.5). Catalysed by lactoylglutathione lyase: ADJ80_10710.
  beta-D-Fructose 6-phosphate <=> alpha-D-Glucose 6-phosphate. alpha-D-Glucose 6-phosphate <=> beta-D-Fructose 6-phosphate (R02740, EC 5.3.1.9). Catalysed by glucose-6-phosphate isomerase: ADJ80_07640.
  2-Deoxy-D-ribose 5-phosphate <=> D-Glyceraldehyde 3-phosphate. 2-Deoxy-D-ribose 5-phosphate <=> D-Glyceraldehyde 3-phosphate + Acetaldehyde (R01066, EC 4.1.2.4). Catalysed by deoxyribose-phosphate aldolase: ADJ80_02240.
  2-Deoxy-D-ribose 5-phosphate <=> Deoxyribose. 2-Deoxy-D-ribose 5-phosphate + ADP <=> Deoxyribose + ATP (R02750, EC 2.7.1.15). Catalysed by ribokinase: ADJ80_04945.
  3-Oxoacyl-[acyl-carrier protein] <=> (3R)-3-Hydroxyacyl-[acyl-carrier protein]. (3R)-3-Hydroxyacyl-[acyl-carrier protein] + NADP+ <=> 3-Oxoacyl-[acyl-carrier protein] + NADPH + H+ (R02767, EC 1.1.1.100). Catalysed by 3-oxoacyl-[acyl-carrier protein] reductase: fabG.
  (3R)-3-Hydroxyacyl-[acyl-carrier protein] <=> trans-2,3-Dehydroacyl-[acyl-carrier protein]. (3R)-3-Hydroxyacyl-[acyl-carrier protein] <=> trans-2,3-Dehydroacyl-[acyl-carrier protein] + H2O (R10208, EC 4.2.1.59). Catalysed by 3-hydroxyacyl-[acyl-carrier protein] dehydratase / trans-2-decenoyl-[acyl-carrier protein] isomerase: ADJ80_08465; 3-hydroxyacyl-[acyl-carrier-protein] dehydratase: ADJ80_00445.
  UDP-N-acetylmuramoyl-L-alanine <=> UDP-N-acetylmuramoyl-L-alanyl-D-glutamate. ATP + UDP-N-acetylmuramoyl-L-alanine + D-Glutamate <=> ADP + Orthophosphate + UDP-N-acetylmuramoyl-L-alanyl-D-glutamate (R02783, EC 6.3.2.9). Catalysed by UDP-N-acetylmuramoylalanine--D-glutamate ligase: murD (ADJ80_05535).
  UDP-N-acetylmuramoyl-L-alanyl-gamma-D-glutamyl-L-lysine <=> UDPMurNAc(oyl-L-Ala-D-gamma-Glu-L-Lys-D-Ala-D-Ala). ATP + UDP-N-acetylmuramoyl-L-alanyl-gamma-D-glutamyl-L-lysine + D-Alanyl-D-alanine <=> ADP + Orthophosphate + UDPMurNAc(oyl-L-Ala-D-gamma-Glu-L-Lys-D-Ala-D-Ala) (R04573, EC 6.3.2.10). Catalysed by UDP-N-acetylmuramoyl-tripeptide--D-alanyl-D-alanine ligase: murF.
  UDPMurNAc(oyl-L-Ala-D-gamma-Glu-L-Lys-D-Ala-D-Ala) <=> MurAc(oyl-L-Ala-D-gamma-Glu-L-Lys-D-Ala-D-Ala)-diphospho-undecaprenol. UDPMurNAc(oyl-L-Ala-D-gamma-Glu-L-Lys-D-Ala-D-Ala) + di-trans,poly-cis-Undecaprenyl phosphate <=> UMP + MurAc(oyl-L-Ala-D-gamma-Glu-L-Lys-D-Ala-D-Ala)-diphospho-undecaprenol (R05629, EC 2.7.8.13). Catalysed by phospho-N-acetylmuramoyl-pentapeptide-transferase: ADJ80_05530.
  MurAc(oyl-L-Ala-D-gamma-Glu-L-Lys-D-Ala-D-Ala)-diphospho-undecaprenol <=> Undecaprenyl-diphospho-N-acetylmuramoyl-(N-acetylglucosamine)-L-alanyl-gamma-D-glutamyl-L-lysyl-D-alanyl-D-alanine. MurAc(oyl-L-Ala-D-gamma-Glu-L-Lys-D-Ala-D-Ala)-diphospho-undecaprenol + UDP-N-acetyl-alpha-D-glucosamine <=> Undecaprenyl-diphospho-N-acetylmuramoyl-(N-acetylglucosamine)-L-alanyl-gamma-D-glutamyl-L-lysyl-D-alanyl-D-alanine + UDP (R05662, EC 2.4.1.227). Catalysed by UDP-N-acetylglucosamine--N-acetylmuramyl-(pentapeptide) pyrophosphoryl-undecaprenol N-acetylglucosamine transferase: ADJ80_05545.
  XTP <=> Xanthosine 5'-phosphate. XTP + H2O <=> Xanthosine 5'-phosphate + Diphosphate (R02720, EC 3.6.1.66). Catalysed by XTP/dITP diphosphohydrolase: ADJ80_04415.
  Pantetheine <=> Pantetheine 4'-phosphate. ATP + Pantetheine <=> ADP + Pantetheine 4'-phosphate (R02971, EC 2.7.1.33). Catalysed by type I pantothenate kinase: ADJ80_02800.
  UDP-N-acetylmuramoyl-L-alanine <=> UDP-N-acetylmuramate. ATP + UDP-N-acetylmuramate + L-Alanine <=> ADP + Orthophosphate + UDP-N-acetylmuramoyl-L-alanine (R03193, EC 6.3.2.8). Catalysed by UDP-N-acetylmuramate--alanine ligase: murC (ADJ80_05550).
  O-Acetyl-L-homoserine <=> L-Cystathionine. O-Acetyl-L-homoserine + L-Cysteine <=> L-Cystathionine + Acetate (R03217, EC 2.5.1.48). Catalysed by cystathionine gamma-synthase: ADJ80_10865.
  2',3'-Cyclic AMP <=> 3'-AMP. 2',3'-Cyclic AMP + H2O <=> 3'-AMP (R03537, EC 3.1.4.16). Catalysed by 2',3'-cyclic-nucleotide 2'-phosphodiesterase / 3'-nucleotidase: ADJ80_00075, cpdB (ADJ80_09650).
  3'-AMP <=> Adenosine. 3'-AMP + H2O <=> Adenosine + Orthophosphate (R01562, EC 3.1.3.6). Catalysed by 2',3'-cyclic-nucleotide 2'-phosphodiesterase / 3'-nucleotidase: ADJ80_00075, cpdB; 5'/3'-nucleotidase: ADJ80_02400.
  2',3'-Cyclic UMP <=> 3'-UMP. 2',3'-Cyclic UMP + H2O <=> 3'-UMP (R03538, EC 3.1.4.16). Catalysed by 2',3'-cyclic-nucleotide 2'-phosphodiesterase / 3'-nucleotidase: ADJ80_00075, cpdB.
  3'-UMP <=> Uridine. 3'-UMP + H2O <=> Uridine + Orthophosphate (R01877, EC 3.1.3.6). Catalysed by 2',3'-cyclic-nucleotide 2'-phosphodiesterase / 3'-nucleotidase: ADJ80_00075, cpdB; 5'/3'-nucleotidase: ADJ80_02400.
  Carbamate <=> Carbamoyl phosphate. ATP + Carbamate <=> ADP + Carbamoyl phosphate (R01395, EC 2.7.2.2, 6.3.5.5). Catalysed by carbamate kinase: ADJ80_03395; carbamoyl-phosphate synthase large subunit: ADJ80_05820, carB; carbamoyl-phosphate synthase small subunit: ADJ80_08560.
  Hydrogen selenide <=> Selenophosphoric acid. ATP + Hydrogen selenide + H2O <=> AMP + Selenophosphoric acid + Orthophosphate (R03595, EC 2.7.9.3). Catalysed by selenide, water dikinase: ADJ80_08900.
  Selenophosphoric acid <=> L-Selenocysteinyl-tRNA(Sec). L-Seryl-tRNA(Sec) + Selenophosphoric acid <=> L-Selenocysteinyl-tRNA(Sec) + Orthophosphate (R08219, EC 2.9.1.1). Catalysed by L-seryl-tRNA(Ser) seleniumtransferase: ADJ80_02480.
  Glutaminyl-tRNA <=> L-Glutamine. ATP + L-Glutamine + tRNA(Gln) <=> AMP + Diphosphate + Glutaminyl-tRNA (R03652, EC 6.1.1.18). Catalysed by glutaminyl-tRNA synthetase: ADJ80_07930.
  Phylloquinone <=> Phylloquinol. Phylloquinone + NADH + H+ <=> Phylloquinol + NAD+ (R03816, EC 1.6.5.2). Catalysed by NAD(P)H dehydrogenase (quinone): ADJ80_04090, ADJ80_09635.
  2',3'-Cyclic CMP <=> 3'-CMP. 2',3'-Cyclic CMP + H2O <=> 3'-CMP (R03929, EC 3.1.4.16). Catalysed by 2',3'-cyclic-nucleotide 2'-phosphodiesterase / 3'-nucleotidase: ADJ80_00075, cpdB.
  3'-CMP <=> Cytidine. 3'-CMP + H2O <=> Cytidine + Orthophosphate (R02370, EC 3.1.3.6). Catalysed by 2',3'-cyclic-nucleotide 2'-phosphodiesterase / 3'-nucleotidase: ADJ80_00075, cpdB; 5'/3'-nucleotidase: ADJ80_02400.
  Globoside <=> alpha-D-Galactosyl-(1->4)-beta-D-galactosyl-(1->4)-beta-D-glucosyl-(1<->1)-ceramide. alpha-D-Galactosyl-(1->4)-beta-D-galactosyl-(1->4)-beta-D-glucosyl-(1<->1)-ceramide + N-Acetyl-D-galactosamine <=> Globoside + H2O (R04184, EC 3.2.1.52). Catalysed by hexosaminidase: ADJ80_06490.
  N-Acetyl-D-galactosaminyl-(N-acetylneuraminyl)-D-galactosyl-D-glucosylceramide <=> GM3. N-Acetyl-D-galactosaminyl-(N-acetylneuraminyl)-D-galactosyl-D-glucosylceramide + H2O <=> GM3 + N-Acetyl-D-galactosamine (R04586, EC 3.2.1.52). Catalysed by hexosaminidase: ADJ80_06490.
  L-Selenocysteine <=> L-Selenocystathionine. O-Phosphorylhomoserine + L-Selenocysteine <=> L-Selenocystathionine + Orthophosphate (R04944, EC 2.5.1.48). Catalysed by cystathionine gamma-synthase: ADJ80_10865.
  L-Selenocystathionine <=> Selenohomocysteine. L-Selenocystathionine + H2O <=> Selenohomocysteine + Ammonia + Pyruvate (R04941, EC 4.4.1.13). Catalysed by cysteine-S-conjugate beta-lyase: ADJ80_09140.
  Selenohomocysteine <=> L-Selenomethionine. Selenohomocysteine + 5-Methyltetrahydropteroyltri-L-glutamate <=> L-Selenomethionine + Tetrahydropteroyltri-L-glutamate (R09365, EC 2.1.1.13, 2.1.1.14). Catalysed by 5-methyltetrahydrofolate--homocysteine methyltransferase: ADJ80_07605; 5-methyltetrahydropteroyltriglutamate--homocysteine methyltransferase: ADJ80_06305.
  L-Selenomethionine <=> Selenomethionyl-tRNA(Met). ATP + L-Selenomethionine + tRNA(Met) <=> AMP + Diphosphate + Selenomethionyl-tRNA(Met) (R04773, EC 6.1.1.10). Catalysed by methionyl-tRNA synthetase: metG (ADJ80_09965).
  L-Selenocysteine <=> L-Selenocystathionine. O-Succinyl-L-homoserine + L-Selenocysteine <=> L-Selenocystathionine + Succinate (R04946, EC 2.5.1.48). Catalysed by cystathionine gamma-synthase: ADJ80_10865.
  GA2 <=> Lactosylceramide. GA2 + H2O <=> Lactosylceramide + N-Acetyl-D-galactosamine (R03492, EC 3.2.1.52). Catalysed by hexosaminidase: ADJ80_06490.
  2',3'-Cyclic GMP <=> Guanosine 3'-phosphate. 2',3'-Cyclic GMP + H2O <=> Guanosine 3'-phosphate (R05135, EC 3.1.4.16). Catalysed by 2',3'-cyclic-nucleotide 2'-phosphodiesterase / 3'-nucleotidase: ADJ80_00075, cpdB.
  Guanosine 3'-phosphate <=> Guanosine. Guanosine 3'-phosphate + H2O <=> Guanosine + Orthophosphate (R02148, EC 3.1.3.6). Catalysed by 2',3'-cyclic-nucleotide 2'-phosphodiesterase / 3'-nucleotidase: ADJ80_00075, cpdB; 5'/3'-nucleotidase: ADJ80_02400.
  trans-3-Chloroallyl aldehyde <=> trans-3-Chloro-2-propene-1-ol. trans-3-Chloro-2-propene-1-ol + NAD+ <=> trans-3-Chloroallyl aldehyde + NADH + H+ (R05233, EC 1.1.1.1). Catalysed by acetaldehyde dehydrogenase / alcohol dehydrogenase: ADJ80_10465.
  cis-3-Chloroallyl aldehyde <=> cis-3-Chloro-2-propene-1-ol. cis-3-Chloro-2-propene-1-ol + NAD+ <=> cis-3-Chloroallyl aldehyde + NADH + H+ (R05234, EC 1.1.1.1). Catalysed by acetaldehyde dehydrogenase / alcohol dehydrogenase: ADJ80_10465.
  Chloroacetic acid <=> Glycolate. Chloroacetic acid + H2O <=> Glycolate + Hydrochloric acid (R05287, EC 3.8.1.2). Catalysed by 2-haloacid dehalogenase: ADJ80_01010.
  1D-chiro-Inositol <=> 1-Keto-D-chiro-inositol. 1D-chiro-Inositol + NAD+ <=> 1-Keto-D-chiro-inositol + NADH + H+ (R09951, EC 1.1.1.369). Catalysed by myo-inositol 2-dehydrogenase / D-chiro-inositol 1-dehydrogenase: ADJ80_10490.
  Maltose 6'-phosphate <=> Maltose. Maltose 6'-phosphate + H2O <=> Maltose + Orthophosphate (R10486, EC 3.1.3.90). Catalysed by maltose 6'-phosphate phosphatase: ADJ80_06290.
  L-Allothreonine <=> L-2-Amino-3-oxobutanoic acid. L-Allothreonine + NADP+ <=> L-2-Amino-3-oxobutanoic acid + NADPH + H+ (R10851, EC 1.1.1.381). Catalysed by 3-hydroxy acid dehydrogenase / malonic semialdehyde reductase: ADJ80_08275.
  (S)-2-Aminobutanoate <=> 2-Oxobutanoate. (S)-2-Aminobutanoate + 2-Oxoglutarate <=> 2-Oxobutanoate + L-Glutamate (R10991, EC 2.6.1.42). Catalysed by branched-chain amino acid aminotransferase: ADJ80_09450.
  (S)-2-Aminobutanoate <=> gamma-L-Glutamyl-L-2-aminobutyrate. ATP + L-Glutamate + (S)-2-Aminobutanoate <=> ADP + Orthophosphate + gamma-L-Glutamyl-L-2-aminobutyrate (R10993, EC 6.3.2.2). Catalysed by glutamate---cysteine ligase: ADJ80_05355.
  H. pylori KDO2-lipid IVA <=> Stearoyl-KDO2-lipid IVA. Octadecanoyl-[acyl-carrier protein] + H. pylori KDO2-lipid IVA <=> Stearoyl-KDO2-lipid IVA + Acyl-carrier protein (R12193, EC 2.3.1.-). Catalysed by Kdo2-lipid IVA lauroyltransferase/acyltransferase: ADJ80_09625.
  Acyl-[acyl-carrier protein] <=> Acyl phosphate. Acyl-[acyl-carrier protein] + Orthophosphate <=> Acyl phosphate + Acyl-carrier protein (R12240, EC 2.3.1.274). Catalysed by phosphate acyltransferase: ADJ80_00230.
  Acyl-[acyl-carrier protein] + Malonyl-[acyl-carrier protein] <=> 3-Oxoacyl-[acyl-carrier protein] + CO2 + Acyl-carrier protein (R02768, EC 2.3.1.179, 2.3.1.41). Catalysed by 3-oxoacyl-[acyl-carrier-protein] synthase I: ADJ80_01315, ADJ80_01450, ADJ80_10275; 3-oxoacyl-[acyl-carrier-protein] synthase II: ADJ80_01330.

[Other genes on the map]
  ADJ80_02590: ATP synthase F0F1 subunit A [K02108]
  ADJ80_02600: ATP synthase subunit B [K02109]
  ADJ80_02595: ATP synthase subunit C [K02110]
  ADJ80_02610: ATP F0F1 synthase subunit alpha [K02111; EC 7.1.2.2, 7.2.2.1]
  ADJ80_02620: ATP synthase F0F1 subunit beta [K02112; EC 7.1.2.2, 7.2.2.1]
  ADJ80_02605: ATP F0F1 synthase subunit delta [K02113]
  atpC (ADJ80_02625): ATP synthase F0F1 subunit epsilon [K02114]
  ADJ80_02615: ATP F0F1 synthase subunit gamma [K02115]
  ADJ80_04675: fucose isomerase [K02431; EC 5.1.3.29]
  nagB (ADJ80_07010): glucosamine-6-phosphate deaminase [K02564; EC 3.5.99.6]
  ADJ80_02635: ADP-heptose--LPS heptosyltransferase [K02843; EC 2.4.99.24]
  ADJ80_01365: RfaL protein [K02847; EC 2.4.99.26]
  ADJ80_05515: peptidoglycan synthase [K03587; EC 3.4.16.4]
  ADJ80_10330: peptidoglycan transglycosylase [K03814; EC 2.4.99.28]
  mrcB (ADJ80_07160): bifunctional glycosyl transferase/transpeptidase [K05365; EC 2.4.99.28, 3.4.16.4]
  ADJ80_03705: penicillin-binding protein [K05366; EC 2.4.99.28, 3.4.16.4]
  ADJ80_05960: penicillin-binding protein [K05367; EC 2.4.99.28]
  ADJ80_00180: penicillin-binding protein 2 [K05515; EC 3.4.16.4]
  ADJ80_00165: D-alanyl-D-alanine carboxypeptidase [K07258; EC 3.4.16.4]
  ADJ80_08625: D-alanyl-D-alanine carboxypeptidase [K07259; EC 3.4.16.4, 3.4.21.-]
  ADJ80_08365: nitrate reductase [K07821]

This pathway is Metabolic pathways - Aggregatibacter aphrophilus W10433.
KEGG pathway aaz01100

[Modules complete in this genome]
  Valine/isoleucine biosynthesis, pyruvate => valine / 2-oxobutanoate => isoleucine (M00019)
  Serine biosynthesis, glycerate-3P => serine (M00020)
  Cysteine biosynthesis, serine => cysteine (M00021)
  Shikimate pathway, phosphoenolpyruvate + erythrose-4P => chorismate (M00022)
  Tryptophan biosynthesis, chorismate => tryptophan (M00023)
  Riboflavin biosynthesis, plants and bacteria, GTP => riboflavin/FMN/FAD (M00125)
  Tetrahydrofolate biosynthesis, GTP => THF (M00126)
  Fumarate reductase, prokaryotes (M00150)
  Histidine biosynthesis, PRPP => histidine (M00026)
  De novo purine biosynthesis, PRPP + glutamine => IMP (M00048)
  Adenine ribonucleotide biosynthesis, IMP => ADP,ATP (M00049)
  Guanine ribonucleotide biosynthesis, IMP => GDP,GTP (M00050)
  Pyrimidine ribonucleotide biosynthesis, UMP => UDP/UTP,CDP/CTP (M00052)
  Deoxyribonucleotide biosynthesis, ADP/GDP/CDP/UDP => dATP/dGTP/dCTP/dUTP (M00053)
  beta-Oxidation, acyl-CoA synthesis (M00086)
  KDO2-lipid A biosynthesis, Raetz pathway, LpxL-LpxM type (M00060)
  CMP-KDO biosynthesis, ribulose-5P => CMP-KDO (M00063)
  ADP-LDmanHep biosynthesis, sedoheptulose-7P => ADP-LDmanHep (M00064)
  Citrate cycle, second carbon oxidation, 2-oxoglutarate => oxaloacetate (M00011)
  Glycolysis, core module involving three-carbon compounds (M00002)
  Gluconeogenesis, oxaloacetate => fructose-6P (M00003)
  Pentose phosphate pathway (Pentose phosphate cycle) (M00004)
  PRPP biosynthesis, ribose-5P => PRPP (M00005)
  Pentose phosphate pathway, oxidative phase, glucose-6P => ribulose-5P (M00006)
  Menaquinone biosynthesis, chorismate (+ polyprenyl-PP) => menaquinol (M00116)
  Ubiquinone biosynthesis, prokaryotes, chorismate (+ polyprenyl-PP) => ubiquinol (M00117)
  Pentose phosphate pathway, non-oxidative phase, fructose-6P => ribose-5P (M00007)
  Proline biosynthesis, glutamate => proline (M00015)
  Methionine biosynthesis, aspartate => homoserine => methionine (M00017)
  Threonine biosynthesis, aspartate => homoserine => threonine (M00018)
  Coenzyme A biosynthesis, pantothenate => CoA (M00120)
  Heme biosynthesis, plants and bacteria, glutamate => heme (M00121)
  Galactose degradation, Leloir pathway, galactose => alpha-D-glucose-1P (M00632)
  UDP-Gal biosynthesis, Gal => UDP-Gal (M00554)
  Isoleucine biosynthesis, threonine => 2-oxobutanoate => isoleucine (M00570)
  F-type ATPase, prokaryotes and chloroplasts (M00157)
  Phosphate acetyltransferase-acetate kinase pathway, acetyl-CoA => acetate (M00579)
  Leucine biosynthesis, 2-oxoisovalerate => 2-oxoisocaproate (M00432)
  Fatty acid biosynthesis, initiation (M00082)
  Fatty acid biosynthesis, elongation (M00083)
  CAM (Crassulacean acid metabolism), dark (M00168)
  Pyruvate oxidation, pyruvate => acetyl-CoA (M00307)
  Phosphatidylethanolamine (PE) biosynthesis, PA => PS => PE (M00093)
  Arginine biosynthesis, ornithine => arginine (M00844)
  Siroheme biosynthesis, glutamyl-tRNA => siroheme (M00846)
  Glycogen biosynthesis, glucose-1P => glycogen/starch (M00854)
  Lipoic acid biosynthesis, plants and bacteria, octanoyl-ACP => dihydrolipoyl-E2/H (M00881)
  Molybdenum cofactor biosynthesis, GTP => molybdenum cofactor (M00880)
  Pyrimidine deoxyribonucleotide biosynthesis, UDP => dTTP (M00938)
  Proline degradation, proline => glutamate (M00970)
  UDP-GlcNAc biosynthesis, prokaryotes, Fru-6P => UDP-GlcNAc (M00909)
  UDP-MurNAc biosynthesis, Fru-6P => UDP-MurNAc (M00995)
  PreQ1 biosynthesis, GTP => 7-Aminomethyl-7-deazaguanine (M00988)
  UDP-Galf biosynthesis, UDP-Glc => UDP-Galf (M01004)

[Related pathways]
  Glycolysis / Gluconeogenesis; Citrate cycle (TCA cycle); Pentose phosphate pathway; Pentose and glucuronate interconversions; Fructose and mannose metabolism; Galactose metabolism; Ascorbate and aldarate metabolism; Fatty acid biosynthesis; Fatty acid degradation; Ubiquinone and other terpenoid-quinone biosynthesis; Oxidative phosphorylation; Arginine biosynthesis; Purine metabolism; Pyrimidine metabolism; Alanine, aspartate and glutamate metabolism; Glycine, serine and threonine metabolism; Monobactam biosynthesis; Cysteine and methionine metabolism; Valine, leucine and isoleucine degradation; Valine, leucine and isoleucine biosynthesis; Lysine biosynthesis; Lysine degradation; Arginine and proline metabolism; Carbapenem biosynthesis; Histidine metabolism; Tyrosine metabolism; Phenylalanine metabolism; Benzoate degradation; Phenylalanine, tyrosine and tryptophan biosynthesis; Novobiocin biosynthesis; Taurine and hypotaurine metabolism; Selenocompound metabolism; Cyanoamino acid metabolism; D-Amino acid metabolism; Glutathione metabolism; Starch and sucrose metabolism; Other glycan degradation; Amino sugar and nucleotide sugar metabolism; Streptomycin biosynthesis; Lipopolysaccharide biosynthesis; O-Antigen nucleotide sugar biosynthesis; O-Antigen repeat unit biosynthesis; Exopolysaccharide biosynthesis; Peptidoglycan biosynthesis; Teichoic acid biosynthesis; Glycerolipid metabolism; Inositol phosphate metabolism; Glycerophospholipid metabolism; Sphingolipid metabolism; Pyruvate metabolism; Chloroalkane and chloroalkene degradation; Naphthalene degradation; Aminobenzoate degradation; Glyoxylate and dicarboxylate metabolism; Propanoate metabolism; Butanoate metabolism; C5-Branched dibasic acid metabolism; One carbon pool by folate; Methane metabolism; Carbon fixation by Calvin cycle; Other carbon fixation pathways; Thiamine metabolism; Riboflavin metabolism; Vitamin B6 metabolism; Nicotinate and nicotinamide metabolism; Pantothenate and CoA biosynthesis; Biotin metabolism; Lipoic acid metabolism; Folate biosynthesis; Porphyrin metabolism; Terpenoid backbone biosynthesis; Nitrogen metabolism; Sulfur metabolism; Biosynthesis of various plant secondary metabolites; Biosynthesis of unsaturated fatty acids
